Path2Models BMID000000141187: Glycolysis / Gluconeogenesis
Organism: Synechococcus sp. (strain CC9902)
37 reactions and 46 genes.
The model assigns no subsystems; reactions are grouped by the KEGG pathway of their KEGG reaction, so a group may be only a fragment of its pathway. Arrows are two-way because the pipeline did not curate directions.

1. D-fructose-1,6-bisphosphate D-glyceraldehyde-3-phosphate-lyase (glycerone-phosphate-forming), EC 4.1.2.13
   D-fructofuranose 1,6-bisphosphate(4-) <=> D-glyceraldehyde 3-phosphate + glycerone phosphate  (intracellular)
   Genes: Syncc9902_0796 or Syncc9902_0797 or MetaCyc_GJCI_2075_MONOMER or MetaCyc_GJCI_806_MONOMER or MetaCyc_GJCI_807_MONOMER
   KEGG R01068, R01070

2. D-glyceraldehyde-3-phosphate:NAD+ oxidoreductase (phosphorylating), EC 1.2.1.12, 1.2.1.13, 1.2.1.59
   H(+) + NADH(2-) + 3-phosphonato-D-glyceroyl phosphate(4-) <=> D-glyceraldehyde 3-phosphate + NAD(+) + phosphate  (intracellular)
   Genes: Syncc9902_1815 or Syncc9902_0026 or MetaCyc_GJCI_26_MONOMER or MetaCyc_GJCI_1834_MONOMER
   KEGG R01061

3. D-glyceraldehyde-3-phosphate aldose-ketose-isomerase, EC 5.3.1.1
   glycerone phosphate <=> D-glyceraldehyde 3-phosphate  (intracellular)
   Genes: Syncc9902_0830 or MetaCyc_GJCI_840_MONOMER
   KEGG R01015

4. D-glyceraldehyde-3-phosphate:NADP+ oxidoreductase (phosphorylating), EC 1.2.1.13, 1.2.1.59
   H(+) + 3-phosphonato-D-glyceroyl phosphate(4-) + NADPH <=> NADP(+) + D-glyceraldehyde 3-phosphate + phosphate  (intracellular)
   Genes: Syncc9902_0026 or Syncc9902_1815 or MetaCyc_GJCI_26_MONOMER
   KEGG R01063

5. Acetaldehyde:NADP+ oxidoreductase, EC 1.2.1.3, 1.2.1.4, 1.2.1.5
   H2O + NADP(+) + acetaldehyde <=> 2 H(+) + acetate + NADPH  (intracellular)
   Genes: Syncc9902_1838
   KEGG R00711

6. Acetaldehyde:NAD+ oxidoreductase, EC 1.17.1.4, 1.2.1.18, 1.2.1.19, 1.2.1.21, 1.2.1.22, 1.2.1.24, 1.2.1.28, 1.2.1.3, 1.2.1.31, 1.2.1.32, 1.2.1.36, 1.2.1.39, 1.2.1.41, 1.2.1.46, 1.2.1.47, 1.2.1.48, 1.2.1.5, 1.2.1.69, 1.2.1.8, 1.5.1.12
   H2O + acetaldehyde + NAD(+) <=> 2 H(+) + NADH(2-) + acetate  (intracellular)
   Genes: Syncc9902_1838 or MetaCyc_GJCI_1859_MONOMER
   KEGG R00710

7. Acetate:CoA ligase (AMP-forming), EC 6.2.1.1
   diphosphate(3-) + AMP + acetyl-CoA(4-) <=> CoA + acetate + ATP  (intracellular)
   Genes: Syncc9902_1318 or MetaCyc_GJCI_1332_MONOMER
   KEGG R00235

8. Acetate:CoA ligase (ADP-forming), EC 6.2.1.13
   CoA + acetate + ATP <=> acetyl-CoA(4-) + ADP + phosphate  (intracellular)
   Genes: Syncc9902_1318
   KEGG R00229

9. acetyl-CoA:enzyme N6-(dihydrolipoyl)lysine S-acetyltransferase, EC 2.3.1.12
   dihydrolipoylprotein + acetyl-CoA(4-) <=> CoA + [Dihydrolipoyllysine-residue acetyltransferase] S-acetyldihydrolipoyllysine  (intracellular)
   Genes: Syncc9902_0662 or Syncc9902_1280 or Syncc9902_1519 or Syncc9902_1530
   KEGG R02569

10. R03270, EC 1.2.4.1
   H(+) + [Dihydrolipoyllysine-residue acetyltransferase] S-acetyldihydrolipoyllysine + Thiamine diphosphate <=> 2-Hydroxyethyl-ThPP + Enzyme N6-(lipoyl)lysine  (intracellular)
   Genes: Syncc9902_1280 or Syncc9902_1519 or Syncc9902_0662 or Syncc9902_1530
   KEGG R03270

11. pyruvate:thiamin diphosphate acetaldehydetransferase (decarboxylating), EC 1.2.4.1, 2.2.1.6, 4.1.1.1
   H(+) + H(+) + pyruvate + Thiamine diphosphate <=> CO(2) + 2-Hydroxyethyl-ThPP  (intracellular)
   Genes: Syncc9902_1280 or Syncc9902_1519 or Syncc9902_0671 or Syncc9902_1642 or Syncc9902_0662 or Syncc9902_1530 or MetaCyc_GJCI_1293_MONOMER or MetaCyc_GJCI_1531_MONOMER
   KEGG R00014

12. pyruvate:ferredoxin 2-oxidoreductase (CoA-acetylating), EC 1.2.7.-, 1.2.7.1
   H(+) + CO(2) + reduced ferredoxin + acetyl-CoA(4-) <=> CoA + oxidized ferredoxin + pyruvate  (intracellular)
   Genes: Syncc9902_0662 or Syncc9902_1280 or Syncc9902_1519 or Syncc9902_1530
   KEGG R01196

13. ATP:pyruvate 2-O-phosphotransferase, EC 2.7.1.40
   pyruvate + ATP <=> H(+) + ADP + phosphoenolpyruvate  (intracellular)
   Genes: Syncc9902_1063 or Syncc9902_2171 or MetaCyc_GJCI_1073_MONOMER
   KEGG R00200

14. 2-phospho-D-glycerate hydro-lyase (phosphoenolpyruvate-forming), EC 4.2.1.11
   H2O + phosphoenolpyruvate <=> 2-phospho-D-glycerate  (intracellular)
   Genes: Syncc9902_2161 or MetaCyc_GJCI_2196_MONOMER
   KEGG R00658

15. 2-Phospho-D-glycerate 2,3-phosphomutase, EC 5.4.2.1, 5.4.2.4
   3-phospho-D-glycerate <=> 2-phospho-D-glycerate  (intracellular)
   Genes: Syncc9902_0513 or Syncc9902_0743 or Syncc9902_1657 or MetaCyc_GJCI_754_MONOMER or MetaCyc_GJCI_520_MONOMER
   KEGG R01518

16. ATP:oxaloacetate carboxy-lyase (transphosphorylating;phosphoenolpyruvate-forming), EC 4.1.1.49
   CO(2) + ADP + phosphoenolpyruvate <=> ATP + oxaloacetate  (intracellular)
   Genes: Syncc9902_1933
   KEGG R00341

17. GTP:oxaloacetate carboxy-lyase (adding GTP;phosphoenolpyruvate-forming), EC 4.1.1.32
   H(+) + oxaloacetate + GTP <=> CO(2) + GDP(2-) + phosphoenolpyruvate  (intracellular)
   Genes: Syncc9902_1933
   KEGG R00431

18. ITP:oxaloacetate carboxy-lyase (adding ITP; phosphoenolpyruvate-forming), EC 4.1.1.32, 4.1.1.49
   H(+) + CO(2) + phosphoenolpyruvate + IDP <=> ITP(3-) + oxaloacetate  (intracellular)
   Genes: Syncc9902_1933
   KEGG R00726

19. (S)-Lactate:NAD+ oxidoreductase, EC 1.1.1.27
   H(+) + NADH(2-) + pyruvate <=> (S)-lactate + NAD(+)  (intracellular)
   KEGG R00703

20. enzyme N6-(dihydrolipoyl)lysine:NAD+ oxidoreductase, EC 1.8.1.4
   H(+) + NADH(2-) + Enzyme N6-(lipoyl)lysine <=> dihydrolipoylprotein + NAD(+)  (intracellular)
   Genes: Syncc9902_1530 or Syncc9902_0662 or Syncc9902_1280 or Syncc9902_1519
   KEGG R07618

21. ethanol:NAD+ oxidoreductase, EC 1.1.1.1, 1.1.1.6, 1.1.1.71, 1.1.1.78
   H(+) + NADH(2-) + acetaldehyde <=> ethanol + NAD(+)  (intracellular)
   KEGG R00754

22. D-Fructose-1,6-bisphosphate 1-phosphohydrolase, EC 3.1.3.11
   H2O + D-fructofuranose 1,6-bisphosphate(4-) <=> beta-D-fructofuranose 6-phosphate(2-) + phosphate  (intracellular)
   Genes: Syncc9902_1229 or MetaCyc_GJCI_1242_MONOMER
   KEGG R00762, R04780

23. alpha-D-Glucose 6-phosphate ketol-isomerase, EC 5.3.1.9
   beta-D-fructofuranose 6-phosphate(2-) <=> alpha-D-glucose 6-phosphate(2-)  (intracellular)
   Genes: Syncc9902_1105 or MetaCyc_GJCI_1116_MONOMER
   KEGG R02740

24. alpha-D-Glucose 1-phosphate 1,6-phosphomutase, EC 5.4.2.10, 5.4.2.2, 5.4.2.5, 5.4.2.6, 5.4.2.8
   alpha-D-glucose 6-phosphate(2-) <=> alpha-D-glucose 1-phosphate(2-)  (intracellular)
   Genes: Syncc9902_0392 or MetaCyc_GJCI_258_MONOMER or MetaCyc_GJCI_400_MONOMER
   KEGG R00959

25. alpha-D-Glucose 6-phosphate ketol-isomerase, EC 5.1.3.15, 5.3.1.9
   alpha-D-glucose 6-phosphate(2-) <=> beta-D-glucose 6-phosphate(2-)  (intracellular)
   Genes: Syncc9902_1105
   KEGG R02739

26. D-glucose-6-phosphate aldose-ketose-isomerase, EC 5.3.1.9
   beta-D-fructofuranose 6-phosphate(2-) <=> beta-D-glucose 6-phosphate(2-)  (intracellular)
   Genes: Syncc9902_1105 or MetaCyc_GJCI_1116_MONOMER
   KEGG R00771, R03321

27. ATP:beta-D-glucose 6-phosphotransferase, EC 2.7.1.1, 2.7.1.2
   H(+) + beta-D-glucose 6-phosphate(2-) + ADP <=> beta-D-glucose + ATP  (intracellular)
   Genes: Syncc9902_0926 or Syncc9902_0933 or MetaCyc_GJCI_945_MONOMER
   KEGG R01600

28. Polyphosphate:D-glucose 6-phosphotransferase, EC 2.7.1.63
   beta-D-glucose + an oligophosphate <=> an oligophosphate + beta-D-glucose 6-phosphate(2-)  (intracellular)
   Genes: Syncc9902_0926 or Syncc9902_0933
   KEGG R02187

29. Polyphosphate:D-glucose 6-phosphotransferase, EC 2.7.1.63
   an oligophosphate + alpha-D-glucose <=> an oligophosphate + alpha-D-glucose 6-phosphate(2-)  (intracellular)
   Genes: Syncc9902_0926 or Syncc9902_0933
   KEGG R02189

30. ATP:alpha-D-glucose 6-phosphotransferase, EC 2.7.1.1, 2.7.1.2
   H(+) + alpha-D-glucose 6-phosphate(2-) + ADP <=> ATP + alpha-D-glucose  (intracellular)
   Genes: Syncc9902_0926 or Syncc9902_0933
   KEGG R01786

31. alpha-D-Glucose 6-phosphate phosphohydrolase, EC 3.1.3.9
   H2O + alpha-D-glucose 6-phosphate(2-) <=> phosphate + alpha-D-glucose  (intracellular)
   Genes: Syncc9902_0926 or Syncc9902_0933
   KEGG R01788

32. ADP:D-glucose 6-phosphotransferase, EC 2.7.1.147
   H(+) + AMP + alpha-D-glucose 6-phosphate(2-) <=> ADP + alpha-D-glucose  (intracellular)
   Genes: Syncc9902_0926 or Syncc9902_0933
   KEGG R09085

33. D-glucose 1-epimerase, EC 5.1.3.3
   beta-D-glucose <=> alpha-D-glucose  (intracellular)
   KEGG R01602

34. ADP:D-glucose 6-phosphotransferase, EC 2.7.1.147
   H(+) + AMP + beta-D-glucose 6-phosphate(2-) <=> beta-D-glucose + ADP  (intracellular)
   Genes: Syncc9902_0926 or Syncc9902_0933
   KEGG R09086

35. ATP:D-fructose-6-phosphate 1-phosphotransferase, EC 2.7.1.11
   H(+) + D-fructofuranose 1,6-bisphosphate(4-) + ADP <=> ATP + beta-D-fructofuranose 6-phosphate(2-)  (intracellular)
   Genes: Syncc9902_1229
   KEGG R00756, R04779

36. ADP:D-fructose-6-phosphate 1-phosphotransferase, EC 2.7.1.146
   H(+) + AMP + D-fructofuranose 1,6-bisphosphate(4-) <=> ADP + beta-D-fructofuranose 6-phosphate(2-)  (intracellular)
   Genes: Syncc9902_1229
   KEGG R05805, R09084

37. ATP:3-phospho-D-glycerate 1-phosphotransferase, EC 2.7.2.3
   3-phosphonato-D-glyceroyl phosphate(4-) + ADP <=> 3-phospho-D-glycerate + ATP  (intracellular)
   Genes: Syncc9902_2143 or MetaCyc_GJCI_2178_MONOMER
   KEGG R01512

Genes: Syncc9902_0796, Syncc9902_0797, MetaCyc_GJCI_2075_MONOMER, MetaCyc_GJCI_806_MONOMER, MetaCyc_GJCI_807_MONOMER, Syncc9902_1838, MetaCyc_GJCI_1859_MONOMER, Syncc9902_1280, Syncc9902_1519, Syncc9902_0671, Syncc9902_1642, Syncc9902_0662, Syncc9902_1530, MetaCyc_GJCI_1293_MONOMER, MetaCyc_GJCI_1531_MONOMER, Syncc9902_1063, Syncc9902_2171, MetaCyc_GJCI_1073_MONOMER, Syncc9902_2161, MetaCyc_GJCI_2196_MONOMER, Syncc9902_0513, Syncc9902_0743, Syncc9902_1657, MetaCyc_GJCI_754_MONOMER, MetaCyc_GJCI_520_MONOMER, Syncc9902_1815, Syncc9902_0026, MetaCyc_GJCI_26_MONOMER, MetaCyc_GJCI_1834_MONOMER, Syncc9902_0830, MetaCyc_GJCI_840_MONOMER, Syncc9902_1229, MetaCyc_GJCI_1242_MONOMER, Syncc9902_1105, MetaCyc_GJCI_1116_MONOMER, Syncc9902_0392, MetaCyc_GJCI_258_MONOMER, MetaCyc_GJCI_400_MONOMER, Syncc9902_0926, Syncc9902_0933, MetaCyc_GJCI_945_MONOMER, Syncc9902_2143, MetaCyc_GJCI_2178_MONOMER, Syncc9902_1318, MetaCyc_GJCI_1332_MONOMER, Syncc9902_1933